One subsystem of Gut microbiome atlas model msp_0482, a genome-scale metabolic model of Mitsuokella multacida (metagenomic species pangenome msp_0482): 6 reactions.
The model file names no subsystems; reactions are grouped by the subsystem or pathway that their identifiers have in BiGG, VMH, KEGG or MetaCyc, so a group may be only a fragment of its pathway.

1. Malonyl-CoA:pyruvate carboxyltransferase, EC 2.1.3.1
   Pyruvate + Malonyl-CoA <=> Acetyl-CoA + Oxaloacetate  (cytosol)

2. Glycerone-phosphate phospho-lyase, EC 4.2.3.3
   Glycerone-phosphate => Phosphate + H+ + 2-Oxopropanal  (cytosol)

3. Propane-1,2-diol:NAD+ oxidoreductase, EC 1.1.1.77
   NADH + H+ + L-Lactaldehyde => NAD + 1,2-Propanediol  (cytosol)

4. Propane-1,3-diol:NAD+ 1-oxidoreductase, EC 1.1.1.202
   NADH + H+ + Propanal => NAD + Optal  (cytosol)

5. Acetyl-CoA:formate C-acetyltransferase, EC 2.3.1.54
   CoA + 2-Oxobutyrate => Formate + Propionyl-CoA  (cytosol)

6. acetyl-CoA:phosphate acetyltransferase, EC 2.3.1.8
   Phosphate + H+ + Propionyl-CoA <=> CoA + Propionyl phosphate  (cytosol)

Subsystem: Propanoate metabolism